AGORA2 Streptococcus pneumoniae GA17457: Pyrimidine catabolism
Organism: Streptococcus pneumoniae GA17457
7 reactions and 7 genes.

reaction | equation | compartment | EC | gene rule | PMID
DCMP Deaminase | dCMP + H2O + H+ <=> dUMP + Ammonium | cytosol | 3.5.4.12 | SPAR46_RS07115 | -
Deoxycytidine Deaminase | Deoxycytidine + H2O + H+ => Deoxyuridine + Ammonium | cytosol | 3.5.4.5 | SPAR46_RS07595 | -
NAD dependent dihydoorotic acid dehydrogenase | (S)-dihydroorotate + NAD+ => H+ + NADH + Orotate | cytosol | - | 760787.3.963_10.peg or 760787.3.964_11.peg | -
DUTP Diphosphatase | dUTP + H2O => dUMP + H+ + Diphosphate | cytosol | 3.6.1.-, 3.6.1.23, 3.6.1.9 | SPAR46_RS03965 | -
Cytidine Deaminase | Cytidine + H2O + H+ => Ammonium + Uridine | cytosol | 3.5.4.5 | SPAR46_RS07595 | -
Pyrimidine-Nucleoside Phosphorylase (Uracil) | phosphate + Uridine <=> alpha-D-Ribose 1-phosphate + uracil | cytosol | 2.4.2.2, 2.4.2.3 | SPAR46_RS07585 or SPAR46_RS04240 | -
pyrimidine nucleoside phosphorylase cytosine | cytosine + alpha-D-Ribose 1-phosphate <=> Cytidine + phosphate | cytosol | 2.4.2.2 | SPAR46_RS07585 | -

Genes: SPAR46_RS07595, SPAR46_RS07115, 760787.3.963_10.peg, 760787.3.964_11.peg, SPAR46_RS03965, SPAR46_RS07585, SPAR46_RS04240